One subsystem of 947_or_mb1_mdr_rdr_dp_mb2_lib_bz_fix (JorgeAEP/JorgeEspejel_MasterThesis), a genome-scale metabolic model of an organism or community that the file does not name: 10 reactions and 12 genes.
The model file names no subsystems; reactions are grouped by the subsystem or pathway that their identifiers have in BiGG, VMH, KEGG or MetaCyc, so a group may be only a fragment of its pathway.

1. 4-(cytidine 5'-diphospho)-2-C-methyl-D-erythritol kinase
   4-(cytidine 5'-diphospho)-2-C-methyl-D-erythritol + ATP => 2-phospho-4-(cytidine 5'-diphospho)-2-C-methyl-D-erythritol + ADP + H+  (cytosol)
   Genes: BCAAOG_03349

2. Nucleotide phosphatase
   Nicotinate D-ribonucleoside + Phosphate <=> Nicotinate + Alpha-D-Ribose 1-phosphate + H+  (cytosol)

3. Staphyloferrin A Mediated Iron Acquisition
   Iron (Fe3+) + Staphyloferrin A <=> Iron bound extracellular staphyloferrin A  (extracellular space)
   Genes: BCAAOG_03114

4. Staphyloferrin B Mediated Iron Acquisition
   Iron (Fe3+) + Staphyloferrin B <=> Iron bound extracellular staphyloferrin B  (extracellular space)
   Genes: BCAAOG_03114

5. Hydrogen peroxide reductase (thioredoxin), EC 1.11.1.15, 1.11.1.16
   Hydrogen peroxide + Reduced thioredoxin => 2 H2O + Oxidized thioredoxin  (cytosol)
   Genes: BCAAOG_00125 or BCAAOG_00465 or BCAAOG_01873 or BCAAOG_03573 or (BCAAOG_00125 and BCAAOG_00465) or (BCAAOG_00125 and BCAAOG_01873) or (BCAAOG_00125 and BCAAOG_03573) or (BCAAOG_00465 and BCAAOG_01694)

6. Glycine-cleavage complex
   GcvH N6-(lipoyl)lysine + Glycine + H+ => CO2 + S-Aminomethyldihydrolipoylprotein (gcvH)  (cytosol)
   Genes: BCAAOG_00633 and BCAAOG_00634 and BCAAOG_00635

7. Glycine cleavage complex
   S-Aminomethyldihydrolipoylprotein (gcvH) + 5,6,7,8-Tetrahydrofolate => Dihydrolipolprotein (gcvH) + 5,10-Methylenetetrahydrofolate + Ammonium  (cytosol)
   Genes: BCAAOG_00635 and BCAAOG_03128

8. Glycine-cleavage complex
   Dihydrolipolprotein (gcvH) + NAD+ <=> GcvH N6-(lipoyl)lysine + H+ + NADH  (cytosol)
   Genes: BCAAOG_00635

9. GcvH-L complex ADP ribosylation
   NAD+ + N-Lipoyl gcvh-L protein => Nicotinamide + N-Lipoyl ADP-ribose gcvh-L protein  (cytosol)

10. GcvH-L complex reverse ADP ribosylation
   H2O + N-Lipoyl ADP-ribose gcvh-L protein => ADPribose + H+ + N-Lipoyl gcvh-L protein  (cytosol)
   Genes: BCAAOG_00796

Genes: BCAAOG_03349, BCAAOG_00633, BCAAOG_00634, BCAAOG_00635, BCAAOG_03128, BCAAOG_00796, BCAAOG_03114, BCAAOG_00125, BCAAOG_00465, BCAAOG_01873, BCAAOG_03573, BCAAOG_01694

Subsystem: Cofactor and Prosthetic Group Metabolism